Nucleotides in Corynebacterium glutamicum ATCC 13032
Subsystem of eciCG875_repaired (xueliang20/MPECMM), a genome-scale metabolic model of Corynebacterium glutamicum ATCC 13032. It holds 5 reactions.
The model file names no subsystems; reactions are grouped by the subsystem or pathway that their identifiers have in BiGG, VMH, KEGG or MetaCyc, so a group may be only a fragment of its pathway.

- 2e-05 prot_Q8NS37 + H2O + 3-Phosphoadenylyl sulfate ⇌ Adenosine 5-phosphosulfate + Phosphate in the cytosol. 3'-Phospho-5'-adenylyl sulfate 3'-phosphohydrolase (EC 3.1.3.7), no gene assigned.
- 8e-06 prot_Q8NLX2 + ATP + H+ + Sulfate ⇌ Adenosine 5-phosphosulfate + Diphosphate in the cytosol. Sulfate adenylyltransferase (EC 2.7.7.4), no gene assigned.
- 2e-06 prot_Q8NP42 + H2O + 3-Phosphoadenylyl sulfate ⇌ Adenosine 5-phosphosulfate + Phosphate in the cytosol. 3'-Phospho-5'-adenylyl sulfate 3'-phosphohydrolase (EC 3.1.3.7), no gene assigned.
- 1e-05 prot_Q8NLX1 + ATP + H+ + Sulfate ⇌ Adenosine 5-phosphosulfate + Diphosphate in the cytosol. Sulfate adenylyltransferase (EC 2.7.7.4), no gene assigned.
- 2.9e-05 prot_Q8NN43 + ATP + didp ⇌ ADP + dITP in the cytosol. Nucleoside-diphosphate kinase (ATP dIDP) (EC 2.7.4.6), no gene assigned.